Valine, leucine, and isoleucine metabolism in Dorea formicigenerans ATCC 27755
Subsystem of AGORA 1.03 Dorea formicigenerans ATCC 27755, a genome-scale metabolic model of Dorea formicigenerans ATCC 27755. It holds 25 reactions and 18 genes.

1. dihydroxy-acid dehydratase (2,3-dihydroxy-3-methylbutanoate) (DHAD1), EC 4.2.1.9
   (R)-2,3-Dihydroxy-3-methylbutanoate => 3-methyl-2-oxobutanoate + H2O  (cytosol)
   Genes: 411461.4.peg.535

2. 3-methyl-2-oxobutanoate synthase (3MOBS)
   3-Carboxy-3-hydroxy-4-methylpentanoate + CoA + H+ <=> 3-methyl-2-oxobutanoate + Acetyl-CoA + H2O  (cytosol)
   Genes: 411461.4.peg.1492 or 411461.4.peg.1815

3. 2-oxoisovalerate dehydrogenase (acylating; 3-methyl-2-oxobutanoate) (OIVD2), EC 1.2.1.25
   3-methyl-2-oxobutanoate + CoA + NAD+ => CO2 + isobutyryl-CoA(4-) + NADH  (cytosol)

4. Valine Transaminase (VALTA), EC 2.6.1.42, 2.6.1.6
   2-Oxoglutarate + L-valine <=> 3-methyl-2-oxobutanoate + L-glutamate(1-)  (cytosol)
   Genes: 411461.4.peg.744

5. Isoleucine Transaminase (ILETA), EC 2.6.1.42
   2-Oxoglutarate + L-isoleucine <=> 3-methyl-2-oxopentanoate + L-glutamate(1-)  (cytosol)
   Genes: 411461.4.peg.744

6. 2-oxoisovalerate dehydrogenase (acylating; 3-methyl-2-oxopentanoate) (OIVD3), EC 1.2.1, 1.2.1.25
   3-methyl-2-oxopentanoate + CoA + NAD+ => 2-methylbutanoyl-CoA(4-) + CO2 + NADH  (cytosol)
   Genes: unknown gene

7. Leucine Transaminase (LEUTA), EC 2.6.1.42, 2.6.1.6, 2.6.1.67
   2-Oxoglutarate + L-leucine <=> 4-methyl-2-oxopentanoate + L-glutamate(1-)  (cytosol)
   Genes: 411461.4.peg.744

8. 2-oxoisovalerate dehydrogenase (acylating; 4-methyl-2-oxopentaoate) (OIVD1r), EC 1.2.1, 1.2.1.25
   4-methyl-2-oxopentanoate + CoA + NAD+ <=> CO2 + Isovaleryl-CoA + NADH  (cytosol)
   Genes: unknown gene

9. 3 hydroxyisobutyrate dehydrogenase (HIBD)
   3-hydroxy-2-methylpropanoate + NAD+ => 2-methyl-3-oxopropanoate + H+ + NADH  (cytosol)
   Genes: g.1356.peg.2522

10. 3-isopropylmalate dehydrogenase (EC 1.1.1.85) (IPMDr)
   3-Carboxy-2-hydroxy-4-methylpentanoate + NAD+ <=> 3-Carboxy-4-methyl-2-oxopentanoate + H+ + NADH  (cytosol)
   Genes: 411461.4.peg.536

11. 2-Oxo-4-methyl-3-carboxypentanoate decarboxylation (OMCDC), EC 1.1.1.85
   3-Carboxy-4-methyl-2-oxopentanoate + H+ => 4-methyl-2-oxopentanoate + CO2  (cytosol)
   Genes: g.1356.peg.2419

12. 3-isopropylmalate dehydratase (IPPMIa), EC 4.2.1.33
   3-Carboxy-2-hydroxy-4-methylpentanoate <=> 2-Isopropylmaleate + H2O  (cytosol)
   Genes: 411461.4.peg.2137 or 411461.4.peg.2138

13. 2-isopropylmalate hydratase (IPPMIb), EC 4.2.1.33
   2-Isopropylmaleate + H2O <=> 3-Carboxy-3-hydroxy-4-methylpentanoate  (cytosol)
   Genes: g.1356.peg.1719 or g.1356.peg.1924 or (g.1356.peg.1719 and g.1356.peg.1924)

14. ketol-acid reductoisomerase (2,3-dihydroxy-3-methylbutanoate) (KARA1), EC 1.1.1.383, 1.1.1.86
   (R)-2,3-Dihydroxy-3-methylbutanoate + NADP+ <=> (S)-2-Acetolactate + H+ + NADPH  (cytosol)
   Genes: 411461.4.peg.500

15. 2-Acetolactate pyruvate-lyase (carboxylating) (ACLS_b), EC 2.2.1.6
   (S)-2-Acetolactate + Thiamine diphosphate <=> Hydroxy ethyl Thiamin diphosphate + pyruvate  (cytosol)
   Genes: 411461.4.peg.501 or 411461.4.peg.534 or 411461.4.peg.745 or 411461.4.peg.746

16. (S)-2-Aceto-2-hydroxybutanoate pyruvate-lyase (carboxylating) (ACHBPL)
   2-Oxobutanoate + Hydroxy ethyl Thiamin diphosphate <=> (S)-2-Aceto-2-hydroxybutanoate + Thiamine diphosphate  (cytosol)
   Genes: 411461.4.peg.501 or 411461.4.peg.534 or 411461.4.peg.745 or 411461.4.peg.746

17. (S)-2-Aceto-2-hydroxybutanoate isomerase (2AHBUTI)
   (S)-2-Aceto-2-hydroxybutanoate <=> (R)-3-Hydroxy-3-methyl-2-oxopentanoate  (cytosol)
   Genes: g.1356.peg.2528 or g.1356.peg.2528

18. (R)-2,3-Dihydroxy-3-methylpentanoate:NADP+ oxidoreductase (23DHMPO)
   (R)-2,3-Dihydroxy-3-methylpentanoate + NADP+ <=> (R)-3-Hydroxy-3-methyl-2-oxopentanoate + H+ + NADPH  (cytosol)
   Genes: g.1356.peg.2528 or g.1356.peg.2528

19. ketol-acid reductoisomerase (2-Acetolactate) (KARA2), EC 1.1.1.86
   (S)-2-Aceto-2-hydroxybutanoate + H+ + NADPH <=> (R)-2,3-Dihydroxy-3-methylpentanoate + NADP+  (cytosol)
   Genes: 411461.4.peg.500

20. Dihydroxy-acid dehydratase (2,3-dihydroxy-3-methylpentanoate) (DHAD2), EC 4.2.1.9
   (R)-2,3-Dihydroxy-3-methylpentanoate => 3-methyl-2-oxopentanoate + H2O  (cytosol)
   Genes: 411461.4.peg.535

21. pyruvatethiamin diphosphate acetaldehydetransferase (ACLS_a)
   H+ + pyruvate + Thiamine diphosphate => CO2 + Hydroxy ethyl Thiamin diphosphate  (cytosol)
   Genes: 411461.4.peg.501 or 411461.4.peg.534 or 411461.4.peg.745 or 411461.4.peg.746

22. (S)-2-Acetolactate isomerase (ALACI)
   (S)-2-Acetolactate <=> 2-Oxo-3-hydroxyisovalerate  (cytosol)
   Genes: g.1356.peg.2528

23. ketol-acid reductoisomerase (2,3-dihydroxy-3-methylbutanoate) (KARA3)
   (R)-2,3-Dihydroxy-3-methylbutanoate + NADP+ <=> 2-Oxo-3-hydroxyisovalerate + H+ + NADPH  (cytosol)
   Genes: 411461.4.peg.500

24. Methylmalonyl Coenzyme A Decarboxylase (MMCD), EC 4.1.1.41, 4.1.1.9
   H+ + (S)-methylmalonyl-CoA(5-) => CO2 + Propanoyl-CoA  (cytosol)
   Genes: g.1356.peg.372

25. 3-oxoacid CoA-transferase (Succinyl-CoA: acetoacetate) (OCOAT1r)
   acetoacetate + Succinyl-CoA <=> Acetoacetyl-CoA + Succinate  (cytosol)

Genes: g.1356.peg.2528, 411461.4.peg.1492, 411461.4.peg.1815, 411461.4.peg.501, 411461.4.peg.534, 411461.4.peg.745, 411461.4.peg.746, 411461.4.peg.535, g.1356.peg.2522, 411461.4.peg.744, 411461.4.peg.536, 411461.4.peg.2137, 411461.4.peg.2138, g.1356.peg.1719, g.1356.peg.1924, 411461.4.peg.500, g.1356.peg.372, g.1356.peg.2419